2026093.4 (emmamglass/Gardnerella_Pangenome): Peptidoglycan biosynthesis
Organism: Bifidobacteriaceae bacterium NR016
7 reactions and 11 genes.
The model file names no subsystems; reactions are grouped by the subsystem or pathway that their identifiers have in BiGG, VMH, KEGG or MetaCyc, so a group may be only a fragment of its pathway.
Gene identifiers with a prefix, such as gva:HMPREF0424_0032, appear to be sequence matches in KEGG and can belong to other species.

reaction | equation | compartment | EC | gene rule | PMID
[Poly-N-Acetyl-D-Glucosaminyl-(1->4)-(N-Acetyl-D-Muramoylpentapeptide)]-Diphosphoundecaprenol:[N-Acetyl-D-Glucosaminyl-(1->4)-N-Acetyl-D-Muramoylpentapeptide]-Diphosphoundecaprenol Polysaccharidetransferase | Bactoprenyl diphosphate => Undecaprenyl-diphospho-N-acetylmuramoyl--N-acetylglucosamine-L-ala-D-glu-meso-2-6-diaminopimeloyl-D-ala-D-ala | cytosol | 2.4.1.129 | gva:HMPREF0424_0032 or cpy:Cphy_1337 or mars:A8C75_22115 or gar:AOZ07_00125 or aid:CTZ23_05205 | -
Udp-N-Acetyl-D-Glucosamine:Undecaprenyl-Diphospho-N-Acetylmuramoyl-L-Alanyl-Gamma-D-Glutamyl-Meso-2,6-Diaminopimeloyl-D-Alanyl-D-Alanine 4-Beta-N-Acetylglucosaminlytransferase | Undecaprenyl-diphospho-N-acetylmuramoyl-L-alanyl-D-glutamyl-meso-2-6-diaminopimeloyl-D-alanyl-D-alanine + UDP-N-acetylglucosamine <=> Undecaprenyl-diphospho-N-acetylmuramoyl--N-acetylglucosamine-L-ala-D-glu-meso-2-6-diaminopimeloyl-D-ala-D-ala + UDP | cytosol | 2.4.1.227 | gva:HMPREF0424_1101 or lxy:O159_16300 | -
Udp-N-Acetylmuramoyl-L-Alanyl-D-Glutamyl-L-Lysine:Alanyl-D-Alanine Ligase (Adp-Forming) | UDP-N-acetylmuramoyl-L-alanyl-D-glutamyl-L-lysine + ATP + Ala-Ala <=> UDP-N-acetylmuramoyl-L-alanyl-D-glutamyl-L-lysyl-D-alanyl-D-alanine + ADP + Phosphate + H+ | cytosol | 6.3.2.10 | gva:HMPREF0424_1105 or slac:SKTS_14590 | -
Undecaprenyl-diphosphate phosphohydrolase | Bactoprenyl diphosphate + H2O => Undecaprenylphosphate + Phosphate + 2 H+ | cytosol | 3.6.1.27 | slu:KE3_1649 | -
Udpmurac(Oyl-L-Ala-D-Gamma-Glu-L-Lys-D-Ala-D-Ala):Undecaprenyl-Phosphate Phospho-N-Acetylmuramoyl-Pentapeptide-Transferase | UDPMurAc(oyl-L-Ala-D-gamma-Glu-L-Lys-D-Ala-D-Ala) + Undecaprenylphosphate <=> MurAc(oyl-L-Ala-D-gamma-Glu-L-Lys-D-Ala-D-Ala)-diphospho- undecaprenol + UMP | cytosol | 2.7.8.13 | gva:HMPREF0424_1104 | -
Udp-N-Acetylmuramoyl-L-Alanyl-Gamma-D-Glutamyl-Meso-2,6-Diaminopimeloyl-D-Alanyl-D-Alanine:Undecaprenyl-Phosphate Phospho-N-Acetylmuramoyl-Pentapeptide-Transferase | Undecaprenylphosphate + UDP-N-acetylmuramoyl-L-alanyl-D-glutamyl-6-carboxy-L-lysyl-D-alanyl- D-alanine <=> UMP + Undecaprenyl-diphospho-N-acetylmuramoyl-L-alanyl-D-glutamyl-meso-2-6-diaminopimeloyl-D-alanyl-D-alanine | cytosol | 2.7.8.13 | gva:HMPREF0424_1104 | -
Udp-N-Acetyl-D-Glucosamine:N-Acetyl-Alpha-D-Muramyl(Oyl-L-Ala-Gamma-D-Glu-L-Lys-D-Ala-D-Ala)-Diphosphoundecaprenol 4-Beta-N-Acetylglucosaminlytransferase | MurAc(oyl-L-Ala-D-gamma-Glu-L-Lys-D-Ala-D-Ala)-diphospho- undecaprenol + UDP-N-acetylglucosamine <=> Undecaprenyl-diphospho-N-acetylmuramoyl-(N-acetylglucosamine)-L-alanyl-gamma-D-glutamyl-L-lysyl-D-alanyl-D-alanine + UDP | cytosol | 2.4.1.227 | gva:HMPREF0424_1101 or lxy:O159_16300 | -

Genes: gva:HMPREF0424_1101, lxy:O159_16300, gva:HMPREF0424_0032, cpy:Cphy_1337, mars:A8C75_22115, gar:AOZ07_00125, aid:CTZ23_05205, gva:HMPREF0424_1105, slac:SKTS_14590, slu:KE3_1649, gva:HMPREF0424_1104